Path2Models BMID000000141347: Terpenoid backbone biosynthesis
Organism: Idiomarina loihiensis (strain ATCC BAA-735 / DSM 15497 / L2-TR)
18 reactions and 20 genes.
The model assigns no subsystems; reactions are grouped by the KEGG pathway of their KEGG reaction, so a group may be only a fragment of its pathway. Arrows are two-way because the pipeline did not curate directions.

1. Acetyl-CoA:acetyl-CoA C-acetyltransferase (MNXR341_i), EC 2.3.1.16, 2.3.1.9
   CoA + acetoacetyl-CoA(4-) <-> 2 acetyl-CoA(4-)  (intracellular)
   Genes: IL_RS04440

2. 1-Deoxy-D-xylulose-5-phosphate pyruvate-lyase (carboxylating) (MNXR1819_i), EC 2.2.1.7
   H(+) + pyruvate + D-glyceraldehyde 3-phosphate <-> CO(2) + 1-deoxy-D-xylulose 5-phosphate(2-)  (intracellular)
   Genes: dxs or MetaCyc_GI0U_2153_MONOMER

3. 1-Deoxy-D-xylulose-5-phosphate isomeroreductase (MNXR1818_i), EC 1.1.1.267
   H(+) + NADPH + 1-deoxy-D-xylulose 5-phosphate(2-) <-> 2-C-methyl-D-erythritol 4-phosphate(2-) + NADP(+)  (intracellular)
   Genes: ispC or MetaCyc_GI0U_839_MONOMER

4. CTP: 2-C-Methyl-D-erythritol 4-phosphate cytidylyltransferase (MNXR3483_i), EC 2.7.7.60
   H(+) + diphosphate(3-) + 4-CDP-2-C-methyl-D-erythritol(2-) <-> H(+) + 2-C-methyl-D-erythritol 4-phosphate(2-) + CTP(3-)  (intracellular)
   Genes: ispD or MetaCyc_GI0U_751_MONOMER

5. dimethyallyl diphosphate:NADP+ oxidoreductase (MNXR57608_i), EC 1.17.1.2
   Dimethylallyl diphosphate + H2O + NADP(+) <-> H(+) + NADPH + 1-hydroxy-2-methyl-2-(E)-butenyl 4-diphosphate  (intracellular)
   Genes: ispH or MetaCyc_GI0U_1130_MONOMER

6. (E)-4-hydroxy-3-methylbut-2-en-1-yl-diphosphate:oxidized ferredoxin oxidoreductase (hydrating) (MNXR57061_i), EC 1.17.7.1
   H(+) + 2-C-methyl-D-erythritol 2,4-cyclic diphosphate(2-) + 2 reduced ferredoxin <-> 2 oxidized ferredoxin + H2O + 1-hydroxy-2-methyl-2-(E)-butenyl 4-diphosphate  (intracellular)
   Genes: ispG or MetaCyc_GI0U_2048_MONOMER

7. R08210 (MNXR55241_i), EC 1.17.1.2
   Dimethylallyl diphosphate + H2O + NAD(+) <-> H(+) + NADH(2-) + 1-hydroxy-2-methyl-2-(E)-butenyl 4-diphosphate  (intracellular)
   Genes: ispH

8. isopentenyl-diphosphate:NAD(P)+ oxidoreductase (MNXR57060_i), EC 1.17.1.2
   H2O + NADP(+) + Isopentenyl diphosphate <-> H(+) + NADPH + 1-hydroxy-2-methyl-2-(E)-butenyl 4-diphosphate  (intracellular)
   Genes: ispH or MetaCyc_GI0U_1130_MONOMER

9. isopentenyl-diphosphate:NAD+ oxidoreductase (MNXR55660_i), EC 1.17.1.2
   H2O + NAD(+) + Isopentenyl diphosphate <-> H(+) + NADH(2-) + 1-hydroxy-2-methyl-2-(E)-butenyl 4-diphosphate  (intracellular)
   Genes: ispH

10. 2-trans,6-trans-farnesol:NADP+ 1-oxidoreductase (MNXR7098_i), EC 1.1.1.216
   H(+) + (2E,6E)-farnesal + NADPH <-> (2E,6E)-farnesol + NADP(+)  (intracellular)

11. ATP:4-(Cytidine 5'-diphospho)-2-C-methyl-D-erythritol 2-phosphotransferase (MNXR1102_i), EC 2.7.1.148
   H(+) + 4-CDP-2-C-methyl-D-erythritol 2-phosphate + ADP <-> 4-CDP-2-C-methyl-D-erythritol(2-) + ATP  (intracellular)
   Genes: ispE or MetaCyc_GI0U_928_MONOMER

12. 2-Phospho-4-(cytidine 5'-diphospho)-2-C-methyl-D-erythritol CMP-lyase (cyclizing) (MNXR3474_i), EC 4.6.1.12
   4-CDP-2-C-methyl-D-erythritol 2-phosphate <-> 2-C-methyl-D-erythritol 2,4-cyclic diphosphate(2-) + CMP  (intracellular)
   Genes: ispF or MetaCyc_GI0U_750_MONOMER

13. Isopentenyl-diphosphate delta3-delta2-isomerase (MNXR55657_i), EC 5.3.3.2
   Dimethylallyl diphosphate <-> Isopentenyl diphosphate  (intracellular)

14. GPPSYN-RXN (MNXR55238_i), EC 2.5.1.1, 2.5.1.10, 2.5.1.29
   Dimethylallyl diphosphate + Isopentenyl diphosphate <-> Geranyl diphosphate + diphosphate(3-)  (intracellular)
   Genes: IL_RS10975

15. Geranyl-diphosphate:isopentenyl-diphosphate geranyltrans-transferase (MNXR55607_i), EC 2.5.1.1, 2.5.1.10, 2.5.1.29
   Geranyl diphosphate + Isopentenyl diphosphate <-> diphosphate(3-) + Farnesyl diphosphate  (intracellular)
   Genes: IL_RS10975

16. (2E,6E)-farnesyl-diphosphate:isopentenyl-diphosphate cistransferase (adding 8 isopentenyl units) (MNXR55990_i), EC 2.5.1.31
   Farnesyl diphosphate + 8 Isopentenyl diphosphate <-> 8 diphosphate(3-) + Undecaprenyl diphosphate  (intracellular)
   Genes: uppS

17. (2E,6E)-farnesyl-diphosphate:isopentenyl-diphosphate farnesyltranstransferase (adding 5 isopentenyl units) (MNXR55805_i), EC 2.5.1.90
   Farnesyl diphosphate + 5 Isopentenyl diphosphate <-> 5 diphosphate(3-) + all-trans-Octaprenyl diphosphate  (intracellular)
   Genes: ispB

18. trans,trans-Farnesyl-diphosphate:isopentenyl-diphosphate farnesyltranstransferase (MNXR55435_i), EC 2.5.1.29
   Farnesyl diphosphate + Isopentenyl diphosphate <-> diphosphate(3-) + Geranylgeranyl diphosphate  (intracellular)
   Genes: MetaCyc_GI0U_476_MONOMER or MetaCyc_GI0U_2152_MONOMER

Genes: IL_RS04440, dxs, MetaCyc_GI0U_2153_MONOMER, ispC, MetaCyc_GI0U_839_MONOMER, ispD, MetaCyc_GI0U_751_MONOMER, ispE, MetaCyc_GI0U_928_MONOMER, ispF, MetaCyc_GI0U_750_MONOMER, ispG, MetaCyc_GI0U_2048_MONOMER, ispH, MetaCyc_GI0U_1130_MONOMER, IL_RS10975, uppS, ispB, MetaCyc_GI0U_476_MONOMER, MetaCyc_GI0U_2152_MONOMER